Triacylglycerol metabolism TG(10:0/14:0/30:0) (PW007823)

Organism: Saccharomyces cerevisiae S288C
Source: YMDB

Reactions of these enzymes among the pathway's metabolites
1. DG(10:0/30:0/0:0) + Cytidine triphosphate => PA(10:0/14:0) + Hydrogen Ion + CDP; enzyme: CTP-dependent diacylglycerol kinase 1 (DGK1)
2. PA(10:0/14:0) + Water => DG(10:0/30:0/0:0) + Phosphate; enzyme: Phosphatidic acid phosphohydrolase 1 (PAH1)
3. DG(10:0/30:0/0:0) + water => hydron + Palmitic acid + MG(14:0/0:0/0:0); enzyme: Lipase 3 (TGL3)
4. MG(14:0/0:0/0:0) + water => Palmitic acid + hydron + Glycerol; enzyme: Monoglyceride lipase (YJU3)

Proteins
Diacylglycerol O-acyltransferase 1 (DGA1, YOR245C, Q08650); Probable 1-acyl-sn-glycerol-3-phosphate acyltransferase (SLC1, YDL052C, P33333); Glycerol-3-phosphate O-acyltransferase 1 (GPT1, YBL011W, P32784); Glycerol-3-phosphate O-acyltransferase 2 (GPT2, YKR067W, P36148); Lysophospholipid acyltransferase (ALE1, YOR175C, Q08548); CTP-dependent diacylglycerol kinase 1 (DGK1, YOR311C, Q12382); Sterol esterase TGL1 (TGL1, YKL140W, P34163); Lipase 2 (TGL2, YDR058C, P54857); Lipase 3 (TGL3, YMR313C, P40308); Lipase 5 (TGL5, YOR081C, Q12043); Lipase 4 (TGL4, YKR089C, P36165); Monoglyceride lipase (YJU3, YKL094W, P28321); Phosphatidic acid phosphohydrolase 1 (PAH1, YMR165C, P32567); Lysophosphatidic acid:oleoyl-CoA acyltransferase 1 (LOA1, YPR139C, Q06508)

Metabolites
Coenzyme A; CDP; Palmitic acid; Glycerol 3-phosphate; Cytidine triphosphate; Glycerol; cerotic acid; hydron; water; phosphate; PA(16:0/16:1(9Z)); DG(10:0/30:0/0:0); LPA(10:0/0:0); MG(14:0/0:0/0:0); PA(10:0/14:0); TG(10:0/14:0/30:0)